iEco1345_Sakai (cslavenc/allofbiologyateth): Glyoxylate Metabolism
Organism: an organism or community that the file does not name
4 reactions and 4 genes.

- H+ + 2 Glyoxylate → 2-Hydroxy-3-oxopropanoate + CO2 in the cytosol. glyoxalate carboligase (EC 4.1.1.47), encoded by ECs4210.
- ATP + (R)-Glycerate → H+ + ADP + 3-Phospho-D-glycerate in the cytosol. glycerate kinase (EC 2.7.1.31), encoded by ECs4221.
- H+ + NADH + Glyoxylate → Glycolate + NAD+ in the cytosol. Glycolate dehydrogenase (NAD), encoded by (ECs4438) or (ECs1410).
- NADPH + H+ + Glyoxylate → Glycolate + NADP+ in the cytosol. Glycolate dehydrogenase (NADP) (EC 1.1.1.26), encoded by (ECs1410) or (ECs4438).

Genes: ECs4210, ECs4221, ECs4438, ECs1410